F_prausnitzii_A2165 (cumbof/muODE): gallate degradation III (anaerobic)
Organism: an organism or community that the file does not name
8 reactions and 6 genes.

1. ATP:acetate phosphotransferase, EC 2.7.2.1
   ATP + Acetate ⇌ ADP + Acetylphosphate  (cytosol)
   Genes: CP022479_1_2006

2. acetyl-CoA:phosphate acetyltransferase, EC 2.3.1.8
   Phosphate + Acetyl-CoA ⇌ CoA + Acetylphosphate  (cytosol)
   Genes: CP022479_1_2804

3. ATP:propanoate phosphotransferase, EC 2.7.2.15, 2.7.2.1
   ATP + Propionate ⇌ ADP + Propionyl phosphate  (cytosol)
   Genes: CP022479_1_2006

4. (S)-3-Hydroxybutanoyl-CoA hydro-lyase, EC 4.2.1.150
   (S)-3-Hydroxybutyryl-CoA ⇌ H2O + Crotonyl-CoA  (cytosol)
   Genes: CP022479_1_354

5. (3R)-3-Hydroxybutanoyl-CoA hydro-lyase, EC 4.2.1.150
   (R)-3-Hydroxybutanoyl-CoA ⇌ H2O + Crotonyl-CoA  (cytosol)
   Genes: CP022479_1_354

6. rxn03874, EC 4.2.1.150
   H2O + H+ + Crotonyl-CoA ⇌ 3-Hydroxybutanoyl-CoA  (cytosol)
   Genes: CP022479_1_354

7. Butyryl-CoA dehydrogenase (Etf complex), EC 1.3.1.109
   2 NADH + Crotonyl-CoA + 2 Oxidizedferredoxin → 2 NAD + Butyryl-CoA + 2 Reducedferredoxin  (cytosol)
   Genes: CP022479_1_350 or CP022479_1_351

8. Butanoyl-CoA:acetate CoA-transferase, EC 2.8.3.8
   Acetate + Butyryl-CoA ⇌ Acetyl-CoA + Butyrate  (cytosol)
   Genes: CP022479_1_357

Genes: CP022479_1_2804, CP022479_1_2006, CP022479_1_357, CP022479_1_354, CP022479_1_350, CP022479_1_351